One carbon pool by folate in Cyanothece sp. (strain PCC 8802)
Subsystem of Path2Models BMID000000141964, a genome-scale metabolic model of Cyanothece sp. (strain PCC 8802). It holds 21 reactions and 19 genes.
The model assigns no subsystems; reactions are grouped by the KEGG pathway of their KEGG reaction, so a group may be only a fragment of its pathway. Arrows are two-way because the pipeline did not curate directions.

1. 5,10-Methylenetetrahydrofolate:dUMP C-methyltransferase (MNXR5095_i), EC 2.1.1.45
   (6R)-5,10-methylenetetrahydrofolate + dUMP <-> dTMP + dihydrofolate(2-)  (intracellular)
   Genes: Cyan8802_1276 or MetaCyc_GJC3_1285_MONOMER
   KEGG R02101

2. 5,6,7,8-tetrahydrofolate:NADP+ oxidoreductase (MNXR1561_i), EC 1.5.1.3
   H(+) + dihydrofolate(2-) + NADPH <-> NADP(+) + (6S)-5,6,7,8-tetrahydrofolate  (intracellular)
   KEGG R00939

3. 5-methyltetrahydrofolate:NADP+ oxidoreductase (MNXR3645_i), EC 1.5.1.20, 1.7.99.5
   H(+) + (6R)-5,10-methylenetetrahydrofolate + NADPH <-> 5-methyltetrahydrofolate(2-) + NADP(+)  (intracellular)
   Genes: Cyan8802_2074
   KEGG R01224

4. 5-Methyltetrahydrofolate:L-homocysteine S-methyltransferase (MNXR3495_i), EC 2.1.1.13, 2.1.1.14
   L-methionine zwitterion + (6S)-5,6,7,8-tetrahydrofolate <-> homocysteine zwitterion + 5-methyltetrahydrofolate(2-)  (intracellular)
   Genes: Cyan8802_3611 or MetaCyc_GJC3_3650_MONOMER
   KEGG R00946

5. 5-methyltetrahydrofolate:NAD+ oxidoreductase (MNXR3644_i), EC 1.5.1.20
   H(+) + NADH(2-) + (6R)-5,10-methylenetetrahydrofolate <-> 5-methyltetrahydrofolate(2-) + NAD(+)  (intracellular)
   Genes: Cyan8802_2074 or MetaCyc_GJC3_2087_MONOMER
   KEGG R07168

6. 5-methyltetrahydrofolate:ferredoxin oxidoreductase (MNXR8683_i), EC 1.5.7.1
   2 H(+) + 2 reduced ferredoxin + (6R)-5,10-methylenetetrahydrofolate <-> 2 oxidized ferredoxin + 5-methyltetrahydrofolate(2-)  (intracellular)
   Genes: Cyan8802_2074 or MetaCyc_GJC3_2087_MONOMER
   KEGG R01217

7. Trimethylsulfonium:tetrahydrofolate N-methyltransferase (MNXR15078_i), EC 2.1.1.19
   H(+) + 5-methyltetrahydrofolate(2-) + dimethyl sulfide <-> trimethylsulfonium + (6S)-5,6,7,8-tetrahydrofolate  (intracellular)
   KEGG R02573

8. 10-Formyltetrahydrofolate:5'-phosphoribosylglycinamide formyltransferase (MNXR2551_i), EC 2.1.2.2
   H(+) + N(2)-formyl-N(1)-(5-phospho-D-ribosyl)glycinamide(2-) + (6S)-5,6,7,8-tetrahydrofolate <-> 10-formyltetrahydrofolate(2-) + N(1)-(5-phospho-D-ribosyl)glycinamide(1-)  (intracellular)
   Genes: Cyan8802_1129 or Cyan8802_1344 or MetaCyc_GJC3_1137_MONOMER
   KEGG R04325

9. 10-Formyltetrahydrofolate:5'-phosphoribosyl-5-amino-4-imidazolecarboxamide formyltransferase (MNXR588_i), EC 2.1.2.3
   10-formyltetrahydrofolate(2-) + 5-amino-1-(5-phospho-D-ribosyl)imidazole-4-carboxamide(2-) <-> 5-formamido-1-(5-phospho-D-ribosyl)imidazole-4-carboxamide(2-) + (6S)-5,6,7,8-tetrahydrofolate  (intracellular)
   Genes: Cyan8802_1344 or Cyan8802_1129 or MetaCyc_GJC3_1353_MONOMER
   KEGG R04560

10. 5,10-Methylenetetrahydrofolate:glycine hydroxymethyltransferase (MNXR2619_i), EC 2.1.2.1
   (6R)-5,10-methylenetetrahydrofolate + H2O + glycine <-> L-serine + (6S)-5,6,7,8-tetrahydrofolate  (intracellular)
   Genes: Cyan8802_0782 or Cyan8802_3874 or MetaCyc_GJC3_786_MONOMER
   KEGG R00945

11. S-aminomethyldihydrolipoylprotein:(6S)-tetrahydrofolate aminomethyltransferase (ammonia-forming) (MNXR55550_i), EC 2.1.2.10
   NH4(+) + dihydrolipoylprotein + (6R)-5,10-methylenetetrahydrofolate <-> (6S)-5,6,7,8-tetrahydrofolate + S(8)-aminomethyldihydrolipoylprotein  (intracellular)
   Genes: Cyan8802_3874 or Cyan8802_0782
   KEGG R04125

12. 10-Formyltetrahydrofolate amidohydrolase (MNXR2317_i), EC 3.5.1.10
   H2O + 10-formyltetrahydrofolate(2-) <-> H(+) + formate + (6S)-5,6,7,8-tetrahydrofolate  (intracellular)
   Genes: Cyan8802_4436 or MetaCyc_GJC3_4486_MONOMER
   KEGG R00944

13. Formate:tetrahydrofolate ligase (ADP-forming) (MNXR2319_i), EC 3.5.4.9, 6.3.4.3
   ATP + formate + (6S)-5,6,7,8-tetrahydrofolate <-> 10-formyltetrahydrofolate(2-) + ADP + phosphate  (intracellular)
   Genes: Cyan8802_1129 or Cyan8802_1344 or MetaCyc_GJC3_1626_MONOMER
   KEGG R00943

14. 5,10-Methenyltetrahydrofolate 5-hydrolase (decyclizing) (MNXR3641_i), EC 3.5.4.9, 6.3.4.3
   H2O + (6R)-5,10-methenyltetrahydrofolate <-> H(+) + 10-formyltetrahydrofolate(2-)  (intracellular)
   Genes: Cyan8802_1617 or MetaCyc_GJC3_1626_MONOMER
   KEGG R01655

15. 10-Formyltetrahydrofolate:L-methionyl-tRNA N-formyltransferase (MNXR55425_i), EC 2.1.2.9
   (6S)-5,6,7,8-tetrahydrofolate + N-formylmethionyl-tRNA(fMet) <-> 10-formyltetrahydrofolate(2-) + Met-tRNA(Met)  (intracellular)
   Genes: Cyan8802_1572
   KEGG R03940

16. R04326 (MNXR15637_i), EC 2.1.2.2
   H2O + N(1)-(5-phospho-D-ribosyl)glycinamide(1-) + (6R)-5,10-methenyltetrahydrofolate <-> 2 H(+) + N(2)-formyl-N(1)-(5-phospho-D-ribosyl)glycinamide(2-) + (6S)-5,6,7,8-tetrahydrofolate  (intracellular)
   Genes: Cyan8802_1129
   KEGG R04326

17. 5,10-Methylenetetrahydrofolate:D-alanine 2-hydroxymethyltransferase (MNXR14750_i), EC 2.1.2.7
   D-alanine zwitterion + (6R)-5,10-methylenetetrahydrofolate + H2O <-> 2-methylserine zwitterion + (6S)-5,6,7,8-tetrahydrofolate  (intracellular)
   Genes: Cyan8802_0782 or Cyan8802_3874
   KEGG R01225

18. 5,10-methylenetetrahydrofolate:NAD+ oxidoreductase (MNXR3643_i), EC 1.5.1.15, 1.5.1.5
   (6R)-5,10-methylenetetrahydrofolate + NAD(+) <-> NADH(2-) + (6R)-5,10-methenyltetrahydrofolate  (intracellular)
   Genes: Cyan8802_1617 or MetaCyc_GJC3_1626_MONOMER
   KEGG R01218

19. 5,10-methylenetetrahydrofolate:NADP+ oxidoreductase (MNXR3642_i), EC 1.5.1.5
   (6R)-5,10-methylenetetrahydrofolate + NADP(+) <-> (6R)-5,10-methenyltetrahydrofolate + NADPH  (intracellular)
   Genes: Cyan8802_1617 or MetaCyc_GJC3_1626_MONOMER
   KEGG R01220

20. 5-Formyltetrahydrofolate cyclo-ligase (ADP-forming) (MNXR55443_i), EC 6.3.3.2
   H(+) + ATP + 5-Formyltetrahydrofolate <-> H(+) + (6R)-5,10-methenyltetrahydrofolate + ADP + phosphate  (intracellular)
   Genes: Cyan8802_3767
   KEGG R02301

21. S-Aminomethyldihydrolipoylprotein:(6S)-tetrahydrofolate aminomethyltransferase (ammonia-forming) (MNXR55428_i), EC 2.1.2.10
   H2O + (6R)-5,10-methenyltetrahydrofolate <-> H(+) + 5-Formyltetrahydrofolate  (intracellular)
   Genes: Cyan8802_3874
   KEGG R02300

Genes: Cyan8802_1129, Cyan8802_1344, MetaCyc_GJC3_1137_MONOMER, MetaCyc_GJC3_1353_MONOMER, Cyan8802_1276, MetaCyc_GJC3_1285_MONOMER, Cyan8802_0782, Cyan8802_3874, MetaCyc_GJC3_786_MONOMER, Cyan8802_3611, MetaCyc_GJC3_3650_MONOMER, Cyan8802_4436, MetaCyc_GJC3_4486_MONOMER, Cyan8802_2074, MetaCyc_GJC3_2087_MONOMER, Cyan8802_1617, MetaCyc_GJC3_1626_MONOMER, Cyan8802_3767, Cyan8802_1572